One subsystem of Path2Models BMID000000141836, a genome-scale metabolic model of Bacillus subtilis (strain 168): 8 reactions and 9 genes.
The model assigns no subsystems; reactions are grouped by the KEGG pathway of their KEGG reaction, so a group may be only a fragment of its pathway. Arrows are two-way because the pipeline did not curate directions.

reaction | equation | compartment | EC | gene rule | PMID
(S)-3-Hydroxybutanoyl-CoA hydro-lyase | H2O + crotonoyl-CoA(4-) <=> (S)-3-hydroxybutanoyl-CoA(4-) | intracellular | 4.2.1.-, 4.2.1.116, 4.2.1.17, 4.2.1.55 | fadB [BSU28540] | -
4-Nitrophenyl phosphate phosphohydrolase | H2O + 4-nitrophenyl phosphate <=> H(+) + 4-nitrophenolate + phosphate | intracellular | 3.1.3.1, 3.1.3.2, 3.1.3.41 | phoD [BSU02620] or phoB [BSU05740] or phoA [BSU09410] | -
Parathion,reduced-flavoprotein:oxygen oxidoreductase | H2O + an oxidized flavoprotein + paraoxon + sulfur <=> a reduced flavoprotein + parathion + dioxygen | intracellular | 1.14.14.1 | cypD [BSU07250] or cypB [BSU27160] | -
R05265 | 3 H(+) + 2-hydroxy-4-nitrophenolate + dioxygen <=> nitrite + H2O + benzene-1,2,4-triol | intracellular | 1.14.-.- | cypE [BSU12210] or cypX [BSU35060] | -
nitrobenzene 1,2-dioxygenase | H(+) + dioxygen + nitrobenzene <=> nitrite + catechol | intracellular | 1.14.-.- | cypE [BSU12210] or cypX [BSU35060] | -
aniline dioxygenase | dioxygen + aniline <=> NH4(+) + catechol | intracellular | 1.14.-.- | cypE [BSU12210] or cypX [BSU35060] | -
R07697 | boric acid + phenol <=> phenylboronic acid + dioxygen | intracellular | 1.14.-.- | cypE [BSU12210] or cypX [BSU35060] | -
Benzoyl phosphate phosphohydrolase | H2O + Benzoyl phosphate <=> 2 H(+) + benzoate + phosphate | intracellular | 3.6.1.7 | acyP [BSU07640] | -

Subsystem: Aminobenzoate degradation